One subsystem of blankName (saracardoso/Metabolic_Models), a genome-scale metabolic model of Homo sapiens: 3 reactions and 1 gene.

1. Pyrophasphatase (Dephospho Coenzyme A, Extracellular)
   H2O + dephospho-CoA => AMP + 2 H+ + phosphopantetheine  (extracellular) Closed in the default model.

2. Phosphatase, Extracellular
   H2O + phosphopantetheine => Pi + pantetheine  (extracellular) Closed in the default model.

3. Phosphopantothenate-Cysteine Ligase, EC 3.1.3.4
   ATP + cysteine + D-4-phosphopantothenate => (R)-4-phosphopantothenoyl-cysteine + AMP + H+ + PPi  (cytosol)
   Genes: PPCS

Subsystem: CoA synthesis